mycolate biosynthesis in an organism or community that the file does not name
Subsystem of B_longum_NCC2705 (cumbof/muODE), a genome-scale metabolic model of an organism or community that the file does not name. It holds 30 reactions and 6 genes.

reaction | equation | compartment | EC | gene rule | PMID
Propanoyl-CoA:carbon-dioxide ligase (ADP-forming) | ATP + H2CO3 + Propionyl-CoA → H+ + ADP + Phosphate + D-methylmalonyl-CoA | cytosol | 6.4.1.3 | NC_004307_2_1555 | -
Butyryl-[acyl-carrier protein]:malonyl-CoA C-acyltransferase(decarboxylating, oxoacyl- and enoyl-reducing) | H+ + NADH + But-2-enoyl-[acyl-carrier protein] → NAD + Butyryl-ACP | cytosol | 2.3.1.85, 2.3.1.86 | NC_004307_2_1556 or NC_004307_2_1766 or NC_004307_2_361 or NC_004307_2_545 or NC_004307_2_988 | -
butyryl-[acyl-carrier protein]:malonyl-[acyl-carrier-protein] C-acyltransferase (decarboxylating) | H+ + Butyryl-ACP + Malonyl-acyl-carrierprotein- → CO2 + 3-Oxohexanoyl-[acp] + ACP | cytosol | 2.3.1.85, 2.3.1.86 | NC_004307_2_1766 or NC_004307_2_361 or NC_004307_2_545 or NC_004307_2_988 | -
(3R)-3-Hydroxyhexanoyl-[acyl-carrier-protein]:NADP+ oxidoreductase | NADP + D-3-Hydroxyhexanoyl-[acp] ⇌ H+ + NADPH + 3-Oxohexanoyl-[acp] | cytosol | 2.3.1.85, 2.3.1.86 | NC_004307_2_1556 or NC_004307_2_1766 or NC_004307_2_361 or NC_004307_2_545 or NC_004307_2_988 | -
acetyl-CoA:[acyl-carrier-protein] S-acetyltransferase | Acetyl-CoA + ACP ⇌ CoA + Acetyl-ACP | cytosol | 2.3.1.85, 2.3.1.86 | NC_004307_2_1766 or NC_004307_2_361 or NC_004307_2_545 or NC_004307_2_988 | -
Acyl-[acyl-carrier-protein]:malonyl-[acyl-carrier-protein] C-acyltransferase (decarboxylating) | H+ + Malonyl-acyl-carrierprotein- + Acetyl-ACP → CO2 + Acetoacetyl-ACP + ACP | cytosol | 2.3.1.85, 2.3.1.86 | NC_004307_2_1766 or NC_004307_2_361 or NC_004307_2_545 or NC_004307_2_988 | -
(3R)-3-Hydroxybutanoyl-[acyl-carrier protein]:NADP+ oxidoreductase | NADP + (R)-3-Hydroxybutanoyl-[acyl-carrier protein] ⇌ H+ + NADPH + Acetoacetyl-ACP | cytosol | 2.3.1.85, 2.3.1.86 | NC_004307_2_1556 or NC_004307_2_1766 or NC_004307_2_361 or NC_004307_2_545 or NC_004307_2_988 | -
Malonyl-CoA:[acyl-carrier-protein] S-malonyltransferase | Malonyl-CoA + ACP → CoA + Malonyl-acyl-carrierprotein- | cytosol | 2.3.1.85, 2.3.1.86 | NC_004307_2_1766 or NC_004307_2_361 or NC_004307_2_545 or NC_004307_2_988 | -
Octanoyl-[acyl-carrier protein]:malonyl-[acyl-carrier-protein] C-acyltransferase (decarboxylating) | H+ + Octanoyl-ACP + Malonyl-acyl-carrierprotein- → CO2 + 3-oxodecanoyl-acp + ACP | cytosol | 2.3.1.85, 2.3.1.86 | NC_004307_2_1766 or NC_004307_2_361 or NC_004307_2_545 or NC_004307_2_988 | -
(3R)-3-Hydroxydecanoyl-[acyl-carrier-protein]:NADP+ oxidoreductase | H+ + NADPH + 3-oxodecanoyl-acp → NADP + (R)-3-Hydroxydecanoyl-[acyl-carrier protein] | cytosol | 2.3.1.85, 2.3.1.86 | NC_004307_2_1556 or NC_004307_2_1766 or NC_004307_2_361 or NC_004307_2_545 or NC_004307_2_988 | -
(3R)-3-Hydroxybutanoyl-[acyl-carrier-protein] hydro-lyase | (R)-3-Hydroxydecanoyl-[acyl-carrier protein] ⇌ H2O + (2E)-Decenoyl-[acp] | cytosol | 2.3.1.85, 2.3.1.86 | NC_004307_2_1556 or NC_004307_2_1766 or NC_004307_2_361 or NC_004307_2_545 or NC_004307_2_988 | -
Decanoyl-[acyl-carrier protein]:malonyl-CoA C-acyltransferase(decarboxylating, oxoacyl- and enoyl-reducing) | H+ + NADH + (2E)-Decenoyl-[acp] → NAD + Decanoyl-ACP | cytosol | 2.3.1.85, 2.3.1.86 | NC_004307_2_1556 or NC_004307_2_1766 or NC_004307_2_361 or NC_004307_2_545 or NC_004307_2_988 | -
Decanoyl-[acyl-carrier protein]:malonyl-[acyl-carrier-protein] C-acyltransferase (decarboxylating) | H+ + Decanoyl-ACP + Malonyl-acyl-carrierprotein- → CO2 + 3-oxododecanoyl-acp + ACP | cytosol | 2.3.1.85, 2.3.1.86 | NC_004307_2_1766 or NC_004307_2_361 or NC_004307_2_545 or NC_004307_2_988 | -
(3R)-3-Hydroxydodecanoyl-[acyl-carrier-protein]:NADP+ oxidoreductase | NADP + D-3-Hydroxydodecanoyl-[acp] ⇌ H+ + NADPH + 3-oxododecanoyl-acp | cytosol | 2.3.1.85, 2.3.1.86 | NC_004307_2_1556 or NC_004307_2_1766 or NC_004307_2_361 or NC_004307_2_545 or NC_004307_2_988 | -
Tetradecanoyl-[acyl-carrier protein]:malonyl-[acyl-carrier-protein] C-acyltransferase (decarboxylating) | H+ + Myristoyl-ACP + Malonyl-acyl-carrierprotein- → CO2 + 3-oxohexadecanoyl-acp + ACP | cytosol | 2.3.1.85, 2.3.1.86 | NC_004307_2_1766 or NC_004307_2_361 or NC_004307_2_545 or NC_004307_2_988 | -
(3R)-3-Hydroxypalmitoyl-[acyl-carrier-protein]:NADP+ oxidoreductase | NADP + R-3-hydroxypalmitoyl-acyl-carrierprotein- ⇌ H+ + NADPH + 3-oxohexadecanoyl-acp | cytosol | 2.3.1.85, 2.3.1.86 | NC_004307_2_1556 or NC_004307_2_1766 or NC_004307_2_361 or NC_004307_2_545 or NC_004307_2_988 | -
dodecanoyl-[acyl-carrier-protein]:malonyl-[acyl-carrier-protein] C-acyltransferase (decarboxylating) | H+ + Dodecanoyl-ACP + Malonyl-acyl-carrierprotein- → CO2 + 3-oxotetradecanoyl-acp + ACP | cytosol | 2.3.1.85, 2.3.1.86 | NC_004307_2_1766 or NC_004307_2_361 or NC_004307_2_545 or NC_004307_2_988 | -
(3R)-3-Hydroxytetradecanoyl-[acyl-carrier-protein]:NADP+ oxidoreductase | NADP + HMA ⇌ H+ + NADPH + 3-oxotetradecanoyl-acp | cytosol | 2.3.1.85, 2.3.1.86 | NC_004307_2_1556 or NC_004307_2_1766 or NC_004307_2_361 or NC_004307_2_545 or NC_004307_2_988 | -
hexanoyl-[acyl-carrier protein]:malonyl-[acyl-carrier-protein] C-acyltransferase (decarboxylating) | H+ + Hexanoyl-ACP + Malonyl-acyl-carrierprotein- → CO2 + 3-oxooctanoyl-acp + ACP | cytosol | 2.3.1.85, 2.3.1.86 | NC_004307_2_1766 or NC_004307_2_361 or NC_004307_2_545 or NC_004307_2_988 | -
(3R)-3-Hydroxyoctanoyl-[acyl-carrier-protein]:NADP+ oxidoreductase | NADP + (R)-3-Hydroxyoctanoyl-[acyl-carrier protein] ⇌ H+ + NADPH + 3-oxooctanoyl-acp | cytosol | 2.3.1.85, 2.3.1.86 | NC_004307_2_1556 or NC_004307_2_1766 or NC_004307_2_361 or NC_004307_2_545 or NC_004307_2_988 | -
Dodecanoyl-[acyl-carrier protein]:malonyl-CoA C-acyltransferase(decarboxylating, oxoacyl- and enoyl-reducing) | H+ + NADH + (2E)-Dodecenoyl-[acp] → NAD + Dodecanoyl-ACP | cytosol | 2.3.1.85, 2.3.1.86 | NC_004307_2_1556 or NC_004307_2_1766 or NC_004307_2_361 or NC_004307_2_545 or NC_004307_2_988 | -
(3R)-3-Hydroxybutanoyl-[acyl-carrier-protein] hydro-lyase | D-3-Hydroxyhexanoyl-[acp] ⇌ H2O + (2E)-Hexenoyl-[acp] | cytosol | 2.3.1.85, 2.3.1.86 | NC_004307_2_1556 or NC_004307_2_1766 or NC_004307_2_361 or NC_004307_2_545 or NC_004307_2_988 | -
Hexanoyl-[acyl-carrier protein]:malonyl-CoA C-acyltransferase(decarboxylating, oxoacyl- and enoyl-reducing) | H+ + NADH + (2E)-Hexenoyl-[acp] → NAD + Hexanoyl-ACP | cytosol | 2.3.1.85, 2.3.1.86 | NC_004307_2_1556 or NC_004307_2_1766 or NC_004307_2_361 or NC_004307_2_545 or NC_004307_2_988 | -
(3R)-3-Hydroxypalmitoyl-[acyl-carrier-protein] hydro-lyase | R-3-hydroxypalmitoyl-acyl-carrierprotein- ⇌ H2O + (2E)-Hexadecenoyl-[acp] | cytosol | 2.3.1.85, 2.3.1.86 | NC_004307_2_1556 or NC_004307_2_1766 or NC_004307_2_361 or NC_004307_2_545 or NC_004307_2_988 | -
Hexadecanoyl-[acyl-carrier protein]:malonyl-CoA C-acyltransferase(decarboxylating, oxoacyl- and enoyl-reducing) | H+ + NADH + (2E)-Hexadecenoyl-[acp] → NAD + hexadecanoyl-acp | cytosol | 2.3.1.85, 2.3.1.86 | NC_004307_2_1556 or NC_004307_2_1766 or NC_004307_2_361 or NC_004307_2_545 or NC_004307_2_988 | -
(3R)-3-Hydroxybutanoyl-[acyl-carrier-protein] hydro-lyase | (R)-3-Hydroxyoctanoyl-[acyl-carrier protein] → H2O + (2E)-Octenoyl-[acp] | cytosol | 2.3.1.85, 2.3.1.86 | NC_004307_2_1556 or NC_004307_2_1766 or NC_004307_2_361 or NC_004307_2_545 or NC_004307_2_988 | -
Octanoyl-[acyl-carrier protein]:malonyl-CoA C-acyltransferase(decarboxylating, oxoacyl- and enoyl-reducing) | H+ + NADH + (2E)-Octenoyl-[acp] → NAD + Octanoyl-ACP | cytosol | 2.3.1.85, 2.3.1.86 | NC_004307_2_1556 or NC_004307_2_1766 or NC_004307_2_361 or NC_004307_2_545 or NC_004307_2_988 | -
(3R)-3-Hydroxypalmitoyl-[acyl-carrier-protein] hydro-lyase | HMA ⇌ H2O + (2E)-Tetradecenoyl-[acp] | cytosol | 2.3.1.85, 2.3.1.86 | NC_004307_2_1556 or NC_004307_2_1766 or NC_004307_2_361 or NC_004307_2_545 or NC_004307_2_988 | -
Tetradecanoyl-[acyl-carrier protein]:malonyl-CoA C-acyltransferase(decarboxylating, oxoacyl- and enoyl-reducing) | H+ + NADH + (2E)-Tetradecenoyl-[acp] → NAD + Myristoyl-ACP | cytosol | 2.3.1.85, 2.3.1.86 | NC_004307_2_1556 or NC_004307_2_1766 or NC_004307_2_361 or NC_004307_2_545 or NC_004307_2_988 | -
butanoyl-CoA:carbon-dioxide ligase (ADP-forming) | 4 H+ + ATP + H2CO3 + Butyryl-CoA → ADP + Phosphate + Ethylmalonyl-CoA | cytosol | 6.4.1.3 | NC_004307_2_1555 | -

Genes: NC_004307_2_1555, NC_004307_2_1556, NC_004307_2_1766, NC_004307_2_361, NC_004307_2_545, NC_004307_2_988